unknown_taxon_SEED_model (freiburgermsu/CommScores): Starch and sucrose metabolism
Organism: an organism or community that the file does not name
6 reactions and 13 genes.
The model file names no subsystems; reactions are grouped by the subsystem or pathway that their identifiers have in BiGG, VMH, KEGG or MetaCyc, so a group may be only a fragment of its pathway.

1. Maltose alpha-D-glucosylmutase (rxn01134_c0), EC 5.4.99.16
   Maltose <-> TRHL  (cytosol)
   Genes: PR1_S14_assembly.RAST.CDS.2907 or PR1_S14_assembly.RAST.CDS.2907_mRNA or PR1_S14_assembly.RAST.CDS.4758 or PR1_S14_assembly.RAST.CDS.4758_mRNA

2. alpha,alpha-Trehalose-6-phosphate phosphoglucohydrolase (rxn00606_c0), EC 3.2.1.122, 3.2.1.93
   H2O + Trehalose 6-phosphate <-> D-Glucose + D-glucose-6-phosphate  (cytosol)
   Genes: PR1_S14_assembly.RAST.CDS.2053 or PR1_S14_assembly.RAST.CDS.2053_mRNA

3. Amylomaltase (maltotetraose) (rxn08127_c0), EC 2.4.1.25, 2.4.1.8, 3.2.1.20
   Maltose + Maltotetraose <-> D-Glucose + Maltopentaose  (cytosol)
   Genes: PR1_S14_assembly.RAST.CDS.2946 or PR1_S14_assembly.RAST.CDS.2946_mRNA

4. Amylomaltase (maltopentaose) (rxn08128_c0), EC 2.4.1.25, 2.4.1.8, 3.2.1.20
   Maltose + Maltopentaose <-> D-Glucose + Maltohexaose  (cytosol)
   Genes: PR1_S14_assembly.RAST.CDS.2946 or PR1_S14_assembly.RAST.CDS.2946_mRNA

5. Amylomaltase (maltotriose) (rxn08126_c0), EC 2.4.1.25, 2.4.1.8, 3.2.1.20
   Maltose + Amylotriose <-> D-Glucose + Maltotetraose  (cytosol)
   Genes: PR1_S14_assembly.RAST.CDS.2946 or PR1_S14_assembly.RAST.CDS.2946_mRNA

6. cellobiose glucohydrolase (rxn00222_c0), EC 3.2.1.21, 3.2.1.74
   H2O + CELB -> 2 D-Glucose  (cytosol)
   Genes: (PR1_S14_assembly.RAST.CDS.1169 or PR1_S14_assembly.RAST.CDS.1169_mRNA or PR1_S14_assembly.RAST.CDS.4895 or PR1_S14_assembly.RAST.CDS.4895_mRNA) or PR1_S14_assembly.RAST.CDS.1460

Genes: PR1_S14_assembly.RAST.CDS.2946, PR1_S14_assembly.RAST.CDS.2946_mRNA, PR1_S14_assembly.RAST.CDS.2907, PR1_S14_assembly.RAST.CDS.2907_mRNA, PR1_S14_assembly.RAST.CDS.4758, PR1_S14_assembly.RAST.CDS.4758_mRNA, PR1_S14_assembly.RAST.CDS.2053, PR1_S14_assembly.RAST.CDS.2053_mRNA, PR1_S14_assembly.RAST.CDS.1169, PR1_S14_assembly.RAST.CDS.1169_mRNA, PR1_S14_assembly.RAST.CDS.4895, PR1_S14_assembly.RAST.CDS.4895_mRNA, PR1_S14_assembly.RAST.CDS.1460